Pathway: Ascorbate and aldarate metabolism - Mycoplasmoides gallisepticum S6
KEGG pathway mgz00053
Organism: Mycoplasmoides gallisepticum S6 (Prokaryotes > Bacteria > Mycoplasmatota > Mycoplasmoides)
The steps and any description are KEGG's general ones. This genome's genes are matched to them by orthology.
Class: Metabolism > Carbohydrate metabolism

[Reactions]
  D-Glucuronolactone <=> D-Glucarate. D-Glucuronolactone + NAD+ + 2 H2O <=> D-Glucarate + NADH + H+ (R02957, EC 1.2.1.3). Catalysed by aldehyde dehydrogenase (NAD+): GCW_04000.
  2,5-Dioxopentanoate <=> 2-Oxoglutarate. 2,5-Dioxopentanoate + NADP+ + H2O <=> 2-Oxoglutarate + NADPH + H+ (R00264, EC 1.2.1.3). Catalysed by aldehyde dehydrogenase (NAD+): GCW_04000.
